One subsystem of Path2Models BMID000000141669, a genome-scale metabolic model of Geobacillus thermoglucosidasius (strain C56-YS93): 18 reactions and 28 genes.
The model assigns no subsystems; reactions are grouped by the KEGG pathway of their KEGG reaction, so a group may be only a fragment of its pathway. Arrows are two-way because the pipeline did not curate directions.

reaction | equation | compartment | EC | gene rule | PMID
N-Methylhistamine:oxygen oxidoreductase (deaminating) (copper-containing) | H2O + N(tele)-methylhistaminium + dioxygen <=> NH4(+) + hydrogen peroxide + 1-methylimidazole-4-acetaldehyde | intracellular | 1.4.3.4 | Geoth_1527 | -
R00270 | H(+) + H2O + 4-oxoglutaramate <=> H(+) + NH4(+) + 2-oxoglutarate | intracellular | - | - | -
5-Amino-2-oxopentanoate:2-oxoglutarate aminotransferase | 3-(imidazol-4-yl)-2-oxopropyl phosphate(2-) + L-glutamate <=> L-histidinol phosphate(1-) + 2-oxoglutarate | intracellular | 2.6.1.9 | Geoth_1472 or MetaCyc_GHH3_1509_MONOMER | -
L-Histidinol-phosphate phosphohydrolase | L-histidinol(1+) + phosphate <=> L-histidinol phosphate(1-) + H2O | intracellular | 3.1.3.15 | Geoth_0861 or Geoth_1412 or MetaCyc_GHH3_1449_MONOMER or MetaCyc_GHH3_896_MONOMER | -
L-histidine ammonia-lyase (urocanate-forming) | NH4(+) + trans-urocanate <=> L-histidine zwitterion | intracellular | 4.3.1.3 | - | -
L-histidinal:NAD+ oxidoreductase | H2O + L-histidinal + NAD(+) <=> 2 H(+) + NADH(2-) + L-histidine zwitterion | intracellular | 1.1.1.23 | Geoth_0425 or MetaCyc_GHH3_442_MONOMER | -
Imidazole acetaldehyde:NAD+ oxidoreductase | 2 H(+) + NADH(2-) + imidazole-4-acetate <=> imidazole-4-acetaldehyde + H2O + NAD(+) | intracellular | 1.2.1.3 | Geoth_0268 or Geoth_0652 or Geoth_2974 or Geoth_3494 | -
L-Histidinol:NAD+ oxidoreductase | H(+) + NADH(2-) + L-histidinal <=> L-histidinol(1+) + NAD(+) | intracellular | 1.1.1.23 | Geoth_0425 or MetaCyc_GHH3_442_MONOMER | -
1-(5-phospho-D-ribosyl)-ATP:diphosphate phospho-alpha-D-ribosyl-transferase | ATP + 5-phosphoribosyl diphosphate <=> diphosphate(3-) + 1-(5-phospho-D-ribosyl)-ATP | intracellular | 2.4.2.17 | Geoth_0423 or Geoth_0424 or MetaCyc_GHH3_441_MONOMER | -
Phosphoribosyl-ATP pyrophosphohydrolase | H(+) + diphosphate(3-) + 1-(5-phosphoribosyl)-5'-AMP <=> 1-(5-phospho-D-ribosyl)-ATP + H2O | intracellular | 3.6.1.31 | Geoth_0430 or MetaCyc_GHH3_447_MONOMER | -
D-erythro-1-(Imidazol-4-yl)glycerol 3-phosphate hydro-lyase | 3-(imidazol-4-yl)-2-oxopropyl phosphate(2-) + H2O <=> D-erythro-1-(imidazol-4-yl)glycerol 3-phosphate(2-) | intracellular | 4.2.1.19 | Geoth_0426 or MetaCyc_GHH3_443_MONOMER | -
R04558 | H(+) + D-erythro-1-(imidazol-4-yl)glycerol 3-phosphate(2-) + 5-amino-1-(5-phospho-D-ribosyl)imidazole-4-carboxamide(2-) + L-glutamate <=> 5-[(5-phospho-1-deoxy-D-ribulos-1-ylimino)methylamino]-1-(5-phospho-D-ribosyl)imidazole-4-carboxamide + L-glutamine zwitterion | intracellular | 2.4.2.-, 4.1.3.- | Geoth_0429 or Geoth_0427 or MetaCyc_GHH3_444_MONOMER | -
N-(5'-Phospho-D-ribosylformimino)-5-amino-1- (5''-phospho-D-ribosyl)-4-imidazolecarboxamide ketol-isomerase | 1-(5-phospho-D-ribosyl)-5-[(5-phospho-D-ribosylamino)methylideneamino]imidazole-4-carboxamide(4-) <=> 5-[(5-phospho-1-deoxy-D-ribulos-1-ylimino)methylamino]-1-(5-phospho-D-ribosyl)imidazole-4-carboxamide | intracellular | 5.3.1.16 | Geoth_0428 or MetaCyc_GHH3_445_MONOMER or MetaCyc_GHH3_446_MONOMER | -
1-(5-phospho-D-ribosyl)-AMP 1,6-hydrolase | 1-(5-phospho-D-ribosyl)-5-[(5-phospho-D-ribosylamino)methylideneamino]imidazole-4-carboxamide(4-) <=> 1-(5-phosphoribosyl)-5'-AMP + H2O | intracellular | 3.5.4.19 | Geoth_0430 or MetaCyc_GHH3_447_MONOMER | -
R04282 | H(+) + H2O + 4-Imidazolone-5-propanoate <=> H(+) + formyl-isoglutamine | intracellular | - | - | -
4-imidazolone-5-propanoate amidohydrolase | H(+) + H2O + 4-Imidazolone-5-propanoate <=> H(+) + N-formimidoyl-L-glutamate(1-) | intracellular | 3.5.2.7 | MetaCyc_GHH3_2335_MONOMER | -
N-Formimino-L-glutamate formiminohydrolase | H2O + N-formimidoyl-L-glutamate(1-) <=> formamide + L-glutamate | intracellular | 3.5.3.8 | MetaCyc_GHH3_3537_MONOMER | -
4,5-Dihydro-4-oxo-5-imidazolepropanoate hydro-lyase | H(+) + 4-Imidazolone-5-propanoate <=> H(+) + H2O + trans-urocanate | intracellular | 4.2.1.49 | - | -

Subsystem: Histidine metabolism